Pathway: Biosynthesis of cofactors - Desulforapulum autotrophicum (part 1 of 2)
KEGG pathway dat01240
Organism: Desulforapulum autotrophicum (Prokaryotes > Bacteria > Thermodesulfobacteriota > Desulforapulum)
Derived from the reference map by orthology, which does not show that the pathway is active here.
Class: Pathway map

Pyrimidine ribonucleotide biosynthesis, UMP => UDP/UTP,CDP/CTP (module M00052, complete in this genome)
(1) UMP <=> UDP. ATP + UMP <=> ADP + UDP (R00158, EC 2.7.4.22). Catalysed by uridylate kinase: pyrH (HRM2_17120).
(2) UDP <=> UTP. ATP + UDP <=> ADP + UTP (R00156, EC 2.7.4.6). Catalysed by nucleoside-diphosphate kinase: ndk (HRM2_18000).
(3) UTP => CTP. ATP + UTP + Ammonia <=> ADP + Orthophosphate + CTP (R00571, EC 6.3.4.2). Catalysed by CTP synthase: pyrG (HRM2_26840). Alternatively: ATP + UTP + L-Glutamine + H2O <=> ADP + Orthophosphate + CTP + L-Glutamate (R00573, EC 6.3.4.2). Catalysed by CTP synthase: pyrG.
(4) CTP <=> CDP. ATP + CDP <=> ADP + CTP (R00570, EC 2.7.4.6). Catalysed by nucleoside-diphosphate kinase: ndk.

Coenzyme A biosynthesis, pantothenate => CoA (module M00120, complete in this genome)
(1) Pantothenate => D-4'-Phosphopantothenate. ATP + Pantothenate <=> ADP + D-4'-Phosphopantothenate (R03018, EC 2.7.1.33). Catalysed by type III pantothenate kinase: HRM2_05030.
(2) D-4'-Phosphopantothenate => (R)-4'-Phosphopantothenoyl-L-cysteine. CTP + D-4'-Phosphopantothenate + L-Cysteine <=> CMP + Diphosphate + (R)-4'-Phosphopantothenoyl-L-cysteine (R04231, EC 6.3.2.5). Catalysed by phosphopantothenoylcysteine decarboxylase / phosphopantothenate---cysteine ligase: coaBC (HRM2_27630).
(3) (R)-4'-Phosphopantothenoyl-L-cysteine => Pantetheine 4'-phosphate. (R)-4'-Phosphopantothenoyl-L-cysteine <=> Pantetheine 4'-phosphate + CO2 (R03269, EC 4.1.1.36). Catalysed by phosphopantothenoylcysteine decarboxylase / phosphopantothenate---cysteine ligase: coaBC.
(4) Pantetheine 4'-phosphate => Dephospho-CoA. ATP + Pantetheine 4'-phosphate <=> Diphosphate + Dephospho-CoA (R03035, EC 2.7.7.3). Catalysed by pantetheine-phosphate adenylyltransferase: coaD (HRM2_11140).
(5) Dephospho-CoA => CoA. ATP + Dephospho-CoA <=> ADP + CoA (R00130, EC 2.7.1.24). Catalysed by dephospho-CoA kinase: coaE (HRM2_31830).

Adenine ribonucleotide biosynthesis, IMP => ADP,ATP (module M00049, complete in this genome)
(1) IMP => N6-(1,2-Dicarboxyethyl)-AMP. GTP + IMP + L-Aspartate <=> GDP + Orthophosphate + N6-(1,2-Dicarboxyethyl)-AMP (R01135, EC 6.3.4.4). Catalysed by adenylosuccinate synthase: purA (HRM2_17430).
(2) N6-(1,2-Dicarboxyethyl)-AMP => AMP. N6-(1,2-Dicarboxyethyl)-AMP <=> Fumarate + AMP (R01083, EC 4.3.2.2). Catalysed by adenylosuccinate lyase: purB (HRM2_27090).
(3) AMP => ADP. ATP + AMP <=> 2 ADP (R00127, EC 2.7.4.3). Catalysed by adenylate kinase: adk (HRM2_17050).
(4) ADP => ATP. ATP + NDP <=> ADP + Nucleoside triphosphate (R00331, EC 2.7.4.6). Catalysed by nucleoside-diphosphate kinase: ndk.

C1-unit interconversion, prokaryotes (module M00140, complete in this genome)
(1) Tetrahydrofolate => 5,10-Methylenetetrahydrofolate. 5,10-Methylenetetrahydrofolate + Glycine + H2O <=> Tetrahydrofolate + L-Serine (R00945, EC 2.1.2.1). Catalysed by glycine hydroxymethyltransferase: glyA (HRM2_31300).
(2) 5,10-Methylenetetrahydrofolate <=> 5,10-Methenyltetrahydrofolate. 5,10-Methylenetetrahydrofolate + NADP+ <=> 5,10-Methenyltetrahydrofolate + NADPH (R01220, EC 1.5.1.5). Catalysed by methylenetetrahydrofolate dehydrogenase (NADP+) / methenyltetrahydrofolate cyclohydrolase: folD (HRM2_16710).
(3) 5,10-Methenyltetrahydrofolate <=> 10-Formyltetrahydrofolate. 5,10-Methenyltetrahydrofolate + H2O <=> 10-Formyltetrahydrofolate + H+ (R01655, EC 3.5.4.9). Catalysed by methylenetetrahydrofolate dehydrogenase (NADP+) / methenyltetrahydrofolate cyclohydrolase: folD; methenyltetrahydrofolate cyclohydrolase: fchA (HRM2_16720).
(4) 10-Formyltetrahydrofolate => Tetrahydrofolate. Tetrahydrofolate + Formate + ATP <=> ADP + Orthophosphate + 10-Formyltetrahydrofolate (R00943, EC 6.3.4.3). Catalysed by formate--tetrahydrofolate ligase: fhs (HRM2_16700).

Lipoic acid biosynthesis, plants and bacteria, octanoyl-ACP => dihydrolipoyl-E2/H (module M00881, complete in this genome)
(1) Octanoyl-[acp] => [Lipoyl-carrier protein E2]-N6-octanoyl-L-lysine. Octanoyl-[acp] + Lipoyl-carrier protein E2 <=> [Lipoyl-carrier protein E2]-N6-octanoyl-L-lysine + Acyl-carrier protein (R12427, EC 2.3.1.181). Catalysed by lipoyl(octanoyl) transferase: lipB (HRM2_24960).
(2) [Lipoyl-carrier protein E2]-N6-octanoyl-L-lysine => Enzyme N6-(dihydrolipoyl)lysine. [Lipoyl-carrier protein E2]-N6-octanoyl-L-lysine + [Fe-S] cluster scaffold protein carrying a [4Fe-4S]2+ cluster + 2 S-Adenosyl-L-methionine + 2 Reduced [2Fe-2S] ferredoxin + 8 H+ <=> Enzyme N6-(dihydrolipoyl)lysine + [Fe-S] cluster scaffold protein + 2 Hydrogen sulfide + 4 Fe2+ + 2 L-Methionine + 2 5'-Deoxyadenosine + 2 Oxidized [2Fe-2S] ferredoxin (R12423, EC 2.8.1.8). Catalysed by lipoyl synthase: lipA (HRM2_24950).
(3) From the substrate of step 1: Octanoyl-[acp] => [Glycine cleavage system H]-N6-octanoyl-L-lysine. Octanoyl-[acp] + Glycine cleavage system H <=> [Glycine cleavage system H]-N6-octanoyl-L-lysine + Acyl-carrier protein (R12428, EC 2.3.1.181). Catalysed by lipoyl(octanoyl) transferase: lipB.
(4) [Glycine cleavage system H]-N6-octanoyl-L-lysine => Dihydrolipoylprotein. [Glycine cleavage system H]-N6-octanoyl-L-lysine + [Fe-S] cluster scaffold protein carrying a [4Fe-4S]2+ cluster + 2 S-Adenosyl-L-methionine + 2 Reduced [2Fe-2S] ferredoxin + 8 H+ <=> Dihydrolipoylprotein + [Fe-S] cluster scaffold protein + 2 Hydrogen sulfide + 4 Fe2+ + 2 L-Methionine + 2 5'-Deoxyadenosine + 2 Oxidized [2Fe-2S] ferredoxin (R12424, EC 2.8.1.8). Catalysed by lipoyl synthase: lipA.

Heme biosynthesis, archaea, siroheme => heme (module M00847, complete in this genome)
(1) Siroheme => 12,18-Didecarboxysiroheme. Siroheme <=> 12,18-Didecarboxysiroheme + 2 CO2 (R12000, EC 4.1.1.111). Catalysed by siroheme decarboxylase: HRM2_05170, nirD (HRM2_22040).
(2) 12,18-Didecarboxysiroheme <=> Fe-coproporphyrin III (R12001). Catalysed by Fe-coproporphyrin III synthase: ppqE1 (HRM2_27980).
(3) Fe-coproporphyrin III => Heme. Fe-coproporphyrin III + 2 S-Adenosyl-L-methionine <=> Heme + 2 CO2 + 2 5'-Deoxyadenosine + 2 L-Methionine (R12002, EC 1.3.98.6). Catalysed by AdoMet-dependent heme synthase: ppqE2 (HRM2_28000).

Cobalamin biosynthesis, anaerobic, uroporphyrinogen III => sirohydrochlorin => cobyrinate a,c-diamide (module M00924, partly present)
(1) Uroporphyrinogen III => Precorrin 2. 2 S-Adenosyl-L-methionine + Uroporphyrinogen III <=> 2 S-Adenosyl-L-homocysteine + Precorrin 2 (R03194, EC 2.1.1.107). Catalysed by uroporphyrinogen III methyltransferase / synthase: hemD (HRM2_35960).
(2) Precorrin 2 => Sirohydrochlorin. Precorrin 2 + NAD+ <=> Sirohydrochlorin + NADH + H+ (R03947, EC 1.3.1.76). Catalysed by precorrin-2 dehydrogenase: cysG (HRM2_10890).
(3) Sirohydrochlorin => Cobalt-sirohydrochlorin. Sirohydrochlorin + Cobalt ion <=> Cobalt-sirohydrochlorin + 2 H+ (R05807, EC 4.99.1.3). Catalysed by sirohydrochlorin cobaltochelatase: cbiK1 (HRM2_07680), cbiK2 (HRM2_07700), cbiK3 (HRM2_45790).
(4) Cobalt-sirohydrochlorin => Cobalt-factor III. Cobalt-sirohydrochlorin + S-Adenosyl-L-methionine <=> Cobalt-factor III + S-Adenosyl-L-homocysteine (R05808, EC 2.1.1.151). Catalysed by precorrin-2/cobalt-factor-2 C20-methyltransferase: cbiL (HRM2_02310).
(5) Cobalt-factor III => Cobalt-precorrin 4. S-Adenosyl-L-methionine + Cobalt-factor III + Reduced acceptor <=> S-Adenosyl-L-homocysteine + Cobalt-precorrin 4 + Acceptor (R11580, EC 2.1.1.272). Catalysed by cobalt-factor III methyltransferase: cobJ (HRM2_02260).
(6) Cobalt-precorrin 4 => Cobalt-precorrin 5A. Cobalt-precorrin 4 + S-Adenosyl-L-methionine <=> Cobalt-precorrin 5A + S-Adenosyl-L-homocysteine (R05810, EC 2.1.1.271). Catalysed by precorrin-4/cobalt-precorrin-4 C11-methyltransferase: cobM (HRM2_02280).
(7) Cobalt-precorrin 5A => Cobalt-precorrin 5B. Cobalt-precorrin 5A + H2O <=> Cobalt-precorrin 5B + Acetaldehyde (R07772, EC 3.7.1.12). Catalysed by cobalt-precorrin 5A hydrolase: cbiG (HRM2_02270).
(8) Cobalt-precorrin 5B => Cobalt-precorrin 6. Cobalt-precorrin 5B + S-Adenosyl-L-methionine <=> Cobalt-precorrin 6 + S-Adenosyl-L-homocysteine (R07773, EC 2.1.1.195). Catalysed by cobalt-precorrin-5B (C1)-methyltransferase: cbiD (HRM2_00200).
(9) Cobalt-precorrin 6 => Cobalt-dihydro-precorrin 6. Reaction R05812. No gene is listed for this step.
(10) Cobalt-dihydro-precorrin 6 => Cobalt-precorrin 7. Cobalt-dihydro-precorrin 6 + S-Adenosyl-L-methionine <=> Cobalt-precorrin 7 + S-Adenosyl-L-homocysteine + CO2 (R07774, EC 2.1.1.196). Catalysed by precorrin-6B C5,15-methyltransferase / cobalt-precorrin-6B C5,C15-methyltransferase: cobL (HRM2_02290).
(11) Cobalt-precorrin 7 => Cobalt-precorrin 8. Cobalt-precorrin 7 + S-Adenosyl-L-methionine <=> Cobalt-precorrin 8 + S-Adenosyl-L-homocysteine (R07775, EC 2.1.1.289). Catalysed by precorrin-6B C5,15-methyltransferase / cobalt-precorrin-6B C5,C15-methyltransferase: cobL.
(12) Cobalt-precorrin 8 <=> Cobyrinate (R05814, EC 5.4.99.60). Catalysed by precorrin-8X/cobalt-precorrin-8 methylmutase: cbiC (HRM2_00180).
(13) Cobyrinate => Cob(II)yrinate a,c diamide. Cobyrinate + 2 L-Glutamine + 2 ATP + 2 H2O <=> Cob(II)yrinate a,c diamide + 2 L-Glutamate + 2 ADP + 2 Orthophosphate (R05815, EC 6.3.5.11). Catalysed by cobyrinic acid a,c-diamide synthase: cbiA1 (HRM2_00190), cbiA2 (HRM2_42370).

Cobalamin biosynthesis, cobyrinate a,c-diamide => cobalamin (module M00122, partly present)
(1) Cob(II)yrinate a,c diamide => Adenosyl cobyrinate a,c diamide. 2 ATP + 2 Cob(II)yrinate a,c diamide + [Reduced NADPH---hemoprotein reductase] <=> 2 Triphosphate + 2 Adenosyl cobyrinate a,c diamide + [Oxidized NADPH---hemoprotein reductase] (R12184, EC 2.5.1.17). Catalysed by cob(I)alamin adenosyltransferase: cobO (HRM2_02250).
(2) Adenosyl cobyrinate a,c diamide => Adenosyl cobyrinate hexaamide. Adenosyl cobyrinate a,c diamide + 4 L-Glutamine + 4 ATP + 4 H2O <=> Adenosyl cobyrinate hexaamide + 4 L-Glutamate + 4 Orthophosphate + 4 ADP (R05225, EC 6.3.5.10). Catalysed by adenosylcobyric acid synthase: cobQ (HRM2_02240).
(3) Adenosyl cobyrinate hexaamide => Adenosyl cobinamide. ATP + Adenosyl cobyrinate hexaamide + (R)-1-Aminopropan-2-ol <=> ADP + Orthophosphate + Adenosyl cobinamide (R07302, EC 6.3.1.10). Catalysed by adenosylcobinamide-phosphate synthase: cbiB (HRM2_45650).
(4) Adenosyl cobinamide => Adenosyl cobinamide phosphate. Adenosyl cobinamide + ATP <=> Adenosyl cobinamide phosphate + ADP (R05221, EC 2.7.1.156). Catalysed by adenosylcobinamide kinase / adenosylcobinamide-phosphate guanylyltransferase: cobU (HRM2_02230). Alternatively: Adenosyl cobinamide + GTP <=> Adenosyl cobinamide phosphate + GDP (R06558, EC 2.7.1.156). Catalysed by adenosylcobinamide kinase / adenosylcobinamide-phosphate guanylyltransferase: cobU.
Alternative to steps 3-4: Adenosyl cobyrinate hexaamide => Adenosyl cobinamide phosphate. Adenosyl cobyrinate hexaamide + D-1-Aminopropan-2-ol O-phosphate + ATP <=> Adenosyl cobinamide phosphate + ADP + Orthophosphate (R06529, EC 6.3.1.10). Catalysed by adenosylcobinamide-phosphate synthase: cbiB.
(5) Adenosyl cobinamide phosphate => Adenosine-GDP-cobinamide. Adenosyl cobinamide phosphate + GTP <=> Adenosine-GDP-cobinamide + Diphosphate (R05222, EC 2.7.7.62). Catalysed by adenosylcobinamide kinase / adenosylcobinamide-phosphate guanylyltransferase: cobU.
(6) New starting compound: Dimethylbenzimidazole => N1-(5-Phospho-alpha-D-ribosyl)-5,6-dimethylbenzimidazole. Nicotinate D-ribonucleotide + Dimethylbenzimidazole <=> Nicotinate + N1-(5-Phospho-alpha-D-ribosyl)-5,6-dimethylbenzimidazole + H+ (R04148, EC 2.4.2.21). Catalysed by nicotinate-nucleotide--dimethylbenzimidazole phosphoribosyltransferase: cobT1 (HRM2_06750), cobT2 (HRM2_16020).
(7) N1-(5-Phospho-alpha-D-ribosyl)-5,6-dimethylbenzimidazole => alpha-Ribazole. Reaction R04594. No gene is listed for this step.
(8) Adenosine-GDP-cobinamide + alpha-Ribazole => Cobamide coenzyme. Cobamide coenzyme + GMP <=> Adenosine-GDP-cobinamide + alpha-Ribazole (R05223, EC 2.7.8.26). Catalysed by adenosylcobinamide-GDP ribazoletransferase: cobS (HRM2_45670).

Riboflavin biosynthesis, plants and bacteria, GTP => riboflavin/FMN/FAD (module M00125, partly present)
(1) GTP => 2,5-Diamino-6-(5-phospho-D-ribosylamino)pyrimidin-4(3H)-one. GTP + 4 H2O <=> Formate + 2,5-Diamino-6-(5-phospho-D-ribosylamino)pyrimidin-4(3H)-one + 2 Orthophosphate (R00425, EC 3.5.4.25). Catalysed by 3,4-dihydroxy 2-butanone 4-phosphate synthase / GTP cyclohydrolase II: ribAB (HRM2_31250).
(2) 2,5-Diamino-6-(5-phospho-D-ribosylamino)pyrimidin-4(3H)-one => 5-Amino-6-(5'-phosphoribosylamino)uracil. 2,5-Diamino-6-(5-phospho-D-ribosylamino)pyrimidin-4(3H)-one + H2O <=> 5-Amino-6-(5'-phosphoribosylamino)uracil + Ammonia (R03459, EC 3.5.4.26). Catalysed by diaminohydroxyphosphoribosylaminopyrimidine deaminase / 5-amino-6-(5-phosphoribosylamino)uracil reductase: ribD (HRM2_31270).
(3) 5-Amino-6-(5'-phosphoribosylamino)uracil => 5-Amino-6-(5'-phospho-D-ribitylamino)uracil. 5-Amino-6-(5'-phospho-D-ribitylamino)uracil + NADP+ <=> 5-Amino-6-(5'-phosphoribosylamino)uracil + NADPH + H+ (R03458, EC 1.1.1.193). Catalysed by diaminohydroxyphosphoribosylaminopyrimidine deaminase / 5-amino-6-(5-phosphoribosylamino)uracil reductase: ribD.
(4) 5-Amino-6-(5'-phospho-D-ribitylamino)uracil => 5-Amino-6-(1-D-ribitylamino)uracil. Reaction R07280. No gene is listed for this step.
(5) New starting compound: D-Ribulose 5-phosphate => L-3,4-Dihydroxybutan-2-one 4-phosphate. D-Ribulose 5-phosphate <=> L-3,4-Dihydroxybutan-2-one 4-phosphate + Formate (R07281, EC 4.1.99.12). Catalysed by 3,4-dihydroxy 2-butanone 4-phosphate synthase: ribB (HRM2_28350); 3,4-dihydroxy 2-butanone 4-phosphate synthase / GTP cyclohydrolase II: ribAB.
(6) 5-Amino-6-(1-D-ribitylamino)uracil + L-3,4-Dihydroxybutan-2-one 4-phosphate => 6,7-Dimethyl-8-(D-ribityl)lumazine. 5-Amino-6-(1-D-ribitylamino)uracil + L-3,4-Dihydroxybutan-2-one 4-phosphate <=> 6,7-Dimethyl-8-(D-ribityl)lumazine + 2 H2O + Orthophosphate (R04457, EC 2.5.1.78). Catalysed by 6,7-dimethyl-8-ribityllumazine synthase: ribH (HRM2_31240).
(7) 6,7-Dimethyl-8-(D-ribityl)lumazine => Riboflavin. 2 6,7-Dimethyl-8-(D-ribityl)lumazine <=> Riboflavin + 5-Amino-6-(1-D-ribitylamino)uracil (R00066, EC 2.5.1.9). Catalysed by riboflavin synthase: ribE (HRM2_31260).
(8) Riboflavin => FMN. ATP + Riboflavin <=> ADP + FMN (R00549, EC 2.7.1.26). Catalysed by riboflavin kinase / FMN adenylyltransferase: ribF (HRM2_26980).
(9) FMN => FAD. ATP + FMN <=> Diphosphate + FAD (R00161, EC 2.7.7.2). Catalysed by riboflavin kinase / FMN adenylyltransferase: ribF.

Heme biosynthesis, plants and bacteria, glutamate => heme (module M00121, partly present)
(1) L-Glutamate => L-Glutamyl-tRNA(Glu). tRNA(Glu) + L-Glutamate + ATP <=> L-Glutamyl-tRNA(Glu) + Diphosphate + AMP (R05578, EC 6.1.1.17). Catalysed by glutamyl-tRNA synthetase: gltX (HRM2_31340).
(2) L-Glutamyl-tRNA(Glu) => (S)-4-Amino-5-oxopentanoate. L-Glutamyl-tRNA(Glu) + NADPH + H+ <=> (S)-4-Amino-5-oxopentanoate + tRNA(Glu) + NADP+ (R04109, EC 1.2.1.70). Catalysed by glutamyl-tRNA reductase: hemA (HRM2_10870).
(3) (S)-4-Amino-5-oxopentanoate => 5-Aminolevulinate. 5-Aminolevulinate <=> (S)-4-Amino-5-oxopentanoate (R02272, EC 5.4.3.8). Catalysed by glutamate-1-semialdehyde 2,1-aminomutase: hemL (HRM2_20470).
(4) 5-Aminolevulinate => Porphobilinogen. 2 5-Aminolevulinate <=> Porphobilinogen + 2 H2O (R00036, EC 4.2.1.24). Catalysed by porphobilinogen synthase: hemB (HRM2_27990).
(5) Porphobilinogen => Hydroxymethylbilane. 4 Porphobilinogen + H2O <=> Hydroxymethylbilane + 4 Ammonia (R00084, EC 2.5.1.61). Catalysed by hydroxymethylbilane synthase: hemC (HRM2_35950).
(6) Hydroxymethylbilane => Uroporphyrinogen III. Hydroxymethylbilane <=> Uroporphyrinogen III + H2O (R03165, EC 4.2.1.75). Catalysed by uroporphyrinogen III methyltransferase / synthase: hemD.
(7) Uroporphyrinogen III => Coproporphyrinogen III. Uroporphyrinogen III <=> Coproporphyrinogen III + 4 CO2 (R03197, EC 4.1.1.37). Catalysed by uroporphyrinogen decarboxylase: uroD (HRM2_47380).
(8) Coproporphyrinogen III => Protoporphyrinogen IX. Reaction R03220 or R06895. No gene is listed for this step.
(9) Protoporphyrinogen IX => Protoporphyrin. Reaction R03222 or R09489 or R12605. No gene is listed for this step.
(10) Protoporphyrin => Heme. Reaction R00310. No gene is listed for this step.

De novo pyrimidine biosynthesis, glutamine (+ PRPP) => UMP (module M00051, partly present)
(1) L-Glutamine => Carbamoyl phosphate. 2 ATP + L-Glutamine + HCO3- + H2O <=> 2 ADP + Orthophosphate + L-Glutamate + Carbamoyl phosphate (R00575, EC 6.3.5.5). Catalysed by carbamoyl-phosphate synthase large subunit: carB2 (HRM2_47760); carbamoyl-phosphate synthase small subunit: carA (HRM2_47770).
(2) Carbamoyl phosphate => N-Carbamoyl-L-aspartate. Carbamoyl phosphate + L-Aspartate <=> Orthophosphate + N-Carbamoyl-L-aspartate (R01397, EC 2.1.3.2). Catalysed by aspartate carbamoyltransferase catalytic subunit: pyrB (HRM2_27780).
(3) N-Carbamoyl-L-aspartate => (S)-Dihydroorotate. (S)-Dihydroorotate + H2O <=> N-Carbamoyl-L-aspartate (R01993, EC 3.5.2.3). Catalysed by dihydroorotase: pyrC (HRM2_27770).
(4) (S)-Dihydroorotate => Orotate. (S)-Dihydroorotate + NAD+ <=> Orotate + H+ + NADH (R01869, EC 1.3.1.14). Catalysed by dihydroorotate dehydrogenase (NAD+) catalytic subunit: pyrD (HRM2_29470).
(5) Orotate + 5-Phospho-alpha-D-ribose 1-diphosphate => Orotidine 5'-phosphate. Orotidine 5'-phosphate + Diphosphate <=> Orotate + 5-Phospho-alpha-D-ribose 1-diphosphate (R01870, EC 2.4.2.10). Catalysed by orotate phosphoribosyltransferase: pyrE (HRM2_11450).
(6) Orotidine 5'-phosphate => UMP. Orotidine 5'-phosphate <=> UMP + CO2 (R00965, EC 4.1.1.23). Catalysed by orotidine-5'-phosphate decarboxylase: pyrF (HRM2_35880).

Pyridoxal phosphate biosynthesis, erythrose-4P => pyridoxal-P (module M00124, partly present)
(1) D-Erythrose 4-phosphate <=> 4-Phospho-D-erythronate. D-Erythrose 4-phosphate + NAD+ + H2O <=> 4-Phospho-D-erythronate + NADH + H+ (R01825, EC 1.2.1.72). Catalysed by D-erythrose 4-phosphate dehydrogenase: epd (HRM2_05230).
(2) 4-Phospho-D-erythronate <=> 2-Oxo-3-hydroxy-4-phosphobutanoate. Reaction R04210. No gene is listed for this step.
(3) 2-Oxo-3-hydroxy-4-phosphobutanoate <=> O-Phospho-4-hydroxy-L-threonine. O-Phospho-4-hydroxy-L-threonine + 2-Oxoglutarate <=> 2-Oxo-3-hydroxy-4-phosphobutanoate + L-Glutamate (R05085, EC 2.6.1.52). Catalysed by phosphoserine aminotransferase: serC (HRM2_35490).
(4) O-Phospho-4-hydroxy-L-threonine => 2-Amino-3-oxo-4-phosphonooxybutyrate. O-Phospho-4-hydroxy-L-threonine + NAD+ <=> 2-Amino-3-oxo-4-phosphonooxybutyrate + NADH + H+ (R05681, EC 1.1.1.262). Catalysed by 4-hydroxythreonine-4-phosphate dehydrogenase: pdxA (HRM2_18550).
(5) 2-Amino-3-oxo-4-phosphonooxybutyrate => 3-Amino-2-oxopropyl phosphate. 2-Amino-3-oxo-4-phosphonooxybutyrate <=> 3-Amino-2-oxopropyl phosphate + CO2 (R07406, EC 1.1.1.262). Catalysed by 4-hydroxythreonine-4-phosphate dehydrogenase: pdxA.
(6) 3-Amino-2-oxopropyl phosphate => Pyridoxine phosphate. 3-Amino-2-oxopropyl phosphate + 1-Deoxy-D-xylulose 5-phosphate <=> Pyridoxine phosphate + Orthophosphate + 2 H2O (R05838, EC 2.6.99.2). Catalysed by pyridoxine 5-phosphate synthase: pdxJ (HRM2_35800).
(7) Pyridoxine phosphate => Pyridoxal phosphate. Pyridoxine phosphate + Oxygen <=> Hydrogen peroxide + Pyridoxal phosphate (R00278, EC 1.4.3.5). Catalysed by pyridoxamine 5'-phosphate oxidase: HRM2_43990.
